Cardiolipin Biosynthesis CL(18:0/18:2(9Z,12Z)/18:1(9Z)/18:0) (SMP0028216, PW029093)

Organism: Homo sapiens
Category: Metabolite Pathway / Metabolic

Reactions and transport:
1. NADH + Dihydroxyacetone phosphate + Hydrogen Ion => NAD + Glycerol 3-phosphate; catalysed by Glycerol-3-phosphate dehydrogenase [NAD(+)], cytoplasmic (GPD1)
2. Stearoyl-CoA + Glycerol 3-phosphate => Coenzyme A + LPA(18:0/0:0); catalysed by Glycerol-3-phosphate acyltransferase 1, mitochondrial (GPAM)
3. Linoleoyl-CoA + LPA(18:0/0:0) => Coenzyme A + PA(18:0/18:2(9Z,12Z)); catalysed by 1-acyl-sn-glycerol-3-phosphate acyltransferase epsilon (AGPAT5)
4. Cytidine triphosphate + PA(18:0/18:2(9Z,12Z)) => CDP-DG(18:0/18:2(9Z,12Z)) + Pyrophosphate; catalysed by Phosphatidate cytidylyltransferase 2 (CDS2); EC 2.7.7.41
5. CDP-DG(18:0/18:2(9Z,12Z)) + Glycerol 3-phosphate => Cytidine monophosphate + PGP(18:0/18:2(9Z,12Z)); catalysed by CDP-diacylglycerol--glycerol-3-phosphate 3-phosphatidyltransferase, mitochondrial (PGS1); EC 2.7.8.5
6. Water + PGP(18:0/18:2(9Z,12Z)) => PG(18:0/18:2(9Z,12Z)) + Phosphate; catalysed by Phosphatidylglycerophosphatase and protein-tyrosine phosphatase 1 (PTPMT1)
7. PG(18:0/18:2(9Z,12Z)) + CDP-DG(18:1(9Z)/18:0) => Cytidine monophosphate + CL(18:0/18:2(9Z,12Z)/18:1(9Z)/18:0); catalysed by Cardiolipin synthase (CRLS1)

Linked pathways:
Glycolysis via Dihydroxyacetone phosphate

Proteins:
Phosphatidate cytidylyltransferase 2 (CDS2, O95674); Cardiolipin synthase (CRLS1, Q9UJA2); CDP-diacylglycerol--glycerol-3-phosphate 3-phosphatidyltransferase, mitochondrial (PGS1, Q32NB8); Glycerol-3-phosphate acyltransferase 1, mitochondrial (GPAM, Q9HCL2); Glycerol-3-phosphate dehydrogenase [NAD(+)], cytoplasmic (GPD1, P21695); Phosphatidylglycerophosphatase and protein-tyrosine phosphatase 1 (PTPMT1, Q8WUK0); 1-acyl-sn-glycerol-3-phosphate acyltransferase epsilon (AGPAT5, Q9NUQ2)

Metabolites:
CDP-DG(18:0/18:2(9Z,12Z)); CDP-DG(18:1(9Z)/18:0); CL(18:0/18:2(9Z,12Z)/18:1(9Z)/18:0); Coenzyme A; Cytidine monophosphate; Cytidine triphosphate; Dihydroxyacetone phosphate; Glycerol 3-phosphate; Hydrogen Ion; LPA(18:0/0:0); Linoleoyl-CoA; NAD; NADH; PA(18:0/18:2(9Z,12Z)); PG(18:0/18:2(9Z,12Z)); PGP(18:0/18:2(9Z,12Z)); Phosphate; Pyrophosphate; Stearoyl-CoA; Water

Description:
Cardiolipin (CL) is an important component of the inner mitochondrial membrane where it constitutes about 20% of the total lipid composition. It is essential for the optimal function of numerous enzymes that are involved in mitochondrial energy metabolism. (Wikipedia) Cardiolipin biosynthesis occurs mainly in the mitochondria, but there also exists an alternative synthesis route for CDP-diacylglycerol that takes place in the endoplasmic reticulum. This second route may supplement this pathway. All membrane-localized enzymes are coloured dark green in the image. First, dihydroxyacetone phosphate (or glycerone phosphate) from glycolysis is used by the cytosolic enzyme glycerol-3-phosphate dehydrogenase [NAD(+)] to synthesize sn-glycerol 3-phosphate. Second, the mitochondrial outer membrane enzyme glycerol-3-phosphate acyltransferase esterifies an acyl-group to the sn-1 position of sn-glycerol 3-phosphate to form 1-acyl-sn-glycerol 3-phosphate (lysophosphatidic acid or LPA). Third, the enzyme 1-acyl-sn-glycerol-3-phosphate acyltransferase converts LPA into phosphatidic acid (PA or 1,2-diacyl-sn-glycerol 3-phosphate) by esterifying an acyl-group to the sn-2 position of the glycerol backbone. PA is then transferred to the inner mitochondrial membrane to continue cardiolipin synthesis. Fourth, magnesium-dependent phosphatidate cytidylyltransferase catalyzes the conversion of PA into CDP-diacylglycerol. Fifth, CDP-diacylglycerol--glycerol-3-phosphate 3-phosphatidyltransferase synthesizes phosphatidylglycerophosphate (PGP). Sixth, phosphatidylglycerophosphatase and protein-tyrosine phosphatase dephosphorylates PGP to form phosphatidylglycerol (PG). Last, cardiolipin synthase catalyzes the synthesis of cardiolipin by transferring a phosphatidyl group from a second CDP-diacylglycerol to PG. It requires a divalent metal cation cofactor.

References:
PMID 16678169, PMID 21173190, PMID 22409430, PMID 18238778, PMID 16460752, PMID 24549054, PMID 7772607, PMID 14702039, PMID 17974005